One subsystem of blankName (bioengtaltech/eciYali5-GEM), a genome-scale metabolic model of Yarrowia lipolytica CLIB122: 41 reactions and 6 genes.

reaction | equation | compartment | EC | gene rule | PMID
elongase I (3-oxotetradecanoyl-CoA) | lauroyl-CoA [endoplasmic reticulum membrane] + malonyl-CoA [endoplasmic reticulum membrane] + H+_p+1 [endoplasmic reticulum membrane] + 27.9977 prot_Q6CDY7 [cytoplasm] => CO2 [endoplasmic reticulum membrane] + 3-oxotetradecanoyl-CoA [endoplasmic reticulum membrane] + CoA [endoplasmic reticulum membrane] | several | - | YALI0B20196g | -
B-ketoacyl-CoA reductase ((S)-3-hydroxytetradecanoyl-CoA) | 3-oxotetradecanoyl-CoA [endoplasmic reticulum membrane] + NADPH [endoplasmic reticulum membrane] + H+_p+1 [endoplasmic reticulum membrane] + 0.417887 prot_Q6CHP1 [cytoplasm] => NADP(+) [endoplasmic reticulum membrane] + (S)-3-hydroxytetradecanoyl-CoA [endoplasmic reticulum membrane] | several | - | YALI0A06787g | -
B-hydroxyacyl-CoA dehydratase (trans-tetradec-2-enoyl-CoA) | (S)-3-hydroxytetradecanoyl-CoA [endoplasmic reticulum membrane] + 5.32277 prot_Q6C203 [cytoplasm] => H2O [endoplasmic reticulum membrane] + trans-tetradec-2-enoyl-CoA [endoplasmic reticulum membrane] | several | - | YALI0F11935g | -
B-hydroxyacyl-CoA dehydratase (trans-tetradec-2-enoyl-CoA) (reversible) | H2O [endoplasmic reticulum membrane] + trans-tetradec-2-enoyl-CoA [endoplasmic reticulum membrane] + 6.02777 prot_Q6C203 [cytoplasm] => (S)-3-hydroxytetradecanoyl-CoA [endoplasmic reticulum membrane] | several | - | YALI0F11935g | -
trans-2-enoyl-CoA reductase (n-C14:0CoA) | NADPH [endoplasmic reticulum membrane] + trans-tetradec-2-enoyl-CoA [endoplasmic reticulum membrane] + H+_p+1 [endoplasmic reticulum membrane] + 69.9179 prot_Q6CHU1 [cytoplasm] => myristoyl-CoA [endoplasmic reticulum membrane] + NADP(+) [endoplasmic reticulum membrane] | several | - | YALI0A04983g | -
elongase I (3-oxopalmitoyl-CoA) | malonyl-CoA [endoplasmic reticulum membrane] + myristoyl-CoA [endoplasmic reticulum membrane] + H+_p+1 [endoplasmic reticulum membrane] + 28.3258 prot_Q6CDY7 [cytoplasm] => CO2 [endoplasmic reticulum membrane] + 3-oxopalmitoyl-CoA [endoplasmic reticulum membrane] + CoA [endoplasmic reticulum membrane] | several | - | YALI0B20196g | -
B-ketoacyl-CoA reductase ((S)-3-hydroxypalmitoyl-CoA) | 3-oxopalmitoyl-CoA [endoplasmic reticulum membrane] + NADPH [endoplasmic reticulum membrane] + H+_p+1 [endoplasmic reticulum membrane] + 0.439546 prot_Q6CHP1 [cytoplasm] => NADP(+) [endoplasmic reticulum membrane] + (S)-3-hydroxypalmitoyl-CoA [endoplasmic reticulum membrane] | several | - | YALI0A06787g | -
B-hydroxyacyl-CoA dehydratase (trans-hexadec-2-enoyl-CoA) | (S)-3-hydroxypalmitoyl-CoA [endoplasmic reticulum membrane] + 5.24684 prot_Q6C203 [cytoplasm] => H2O [endoplasmic reticulum membrane] + trans-hexadec-2-enoyl-CoA [endoplasmic reticulum membrane] | several | - | YALI0F11935g | -
B-hydroxyacyl-CoA dehydratase (trans-hexadec-2-enoyl-CoA) (reversible) | H2O [endoplasmic reticulum membrane] + trans-hexadec-2-enoyl-CoA [endoplasmic reticulum membrane] + 0.0586375 prot_Q6C203 [cytoplasm] => (S)-3-hydroxypalmitoyl-CoA [endoplasmic reticulum membrane] | several | - | YALI0F11935g | -
trans-2-enoyl-CoA reductase (n-C16:0CoA) | NADPH [endoplasmic reticulum membrane] + trans-hexadec-2-enoyl-CoA [endoplasmic reticulum membrane] + H+_p+1 [endoplasmic reticulum membrane] + 0.271681 prot_Q6CHU1 [cytoplasm] => palmitoyl-CoA [endoplasmic reticulum membrane] + NADP(+) [endoplasmic reticulum membrane] | several | - | YALI0A04983g | -
elongase II (3-oxooctadecanoyl-CoA) | malonyl-CoA [endoplasmic reticulum membrane] + palmitoyl-CoA [endoplasmic reticulum membrane] + H+_p+1 [endoplasmic reticulum membrane] + 28.6379 prot_Q6CDY7 [cytoplasm] => CO2 [endoplasmic reticulum membrane] + 3-oxooctadecanoyl-CoA [endoplasmic reticulum membrane] + CoA [endoplasmic reticulum membrane] | several | - | YALI0B20196g | -
B-ketoacyl-CoA reductase (3-hydroxyoctadecanoyl-CoA) | 3-oxooctadecanoyl-CoA [endoplasmic reticulum membrane] + NADPH [endoplasmic reticulum membrane] + H+_p+1 [endoplasmic reticulum membrane] + 0.460274 prot_Q6CHP1 [cytoplasm] => NADP(+) [endoplasmic reticulum membrane] + 3-hydroxyoctadecanoyl-CoA [endoplasmic reticulum membrane] | several | - | YALI0A06787g | -
B-hydroxyacyl-CoA dehydratase (trans-octadec-2-enoyl-CoA) | 3-hydroxyoctadecanoyl-CoA [endoplasmic reticulum membrane] + 5.17905 prot_Q6C203 [cytoplasm] => H2O [endoplasmic reticulum membrane] + trans-octadec-2-enoyl-CoA [endoplasmic reticulum membrane] | several | - | YALI0F11935g | -
B-hydroxyacyl-CoA dehydratase (trans-octadec-2-enoyl-CoA) (reversible) | H2O [endoplasmic reticulum membrane] + trans-octadec-2-enoyl-CoA [endoplasmic reticulum membrane] + 5.78704 prot_Q6C203 [cytoplasm] => 3-hydroxyoctadecanoyl-CoA [endoplasmic reticulum membrane] | several | - | YALI0F11935g | -
trans-2-enoyl-CoA reductase (n-C18:0CoA) | NADPH [endoplasmic reticulum membrane] + trans-octadec-2-enoyl-CoA [endoplasmic reticulum membrane] + H+_p+1 [endoplasmic reticulum membrane] + 69.6386 prot_Q6CHU1 [cytoplasm] => stearoyl-CoA [endoplasmic reticulum membrane] + NADP(+) [endoplasmic reticulum membrane] | several | - | YALI0A04983g | -
elongase II or III (3-oxoicosanoyl-CoA) | malonyl-CoA [endoplasmic reticulum membrane] + stearoyl-CoA [endoplasmic reticulum membrane] + H+_p+1 [endoplasmic reticulum membrane] + 28.9812 prot_Q6CDY7 [cytoplasm] => CO2 [endoplasmic reticulum membrane] + 3-oxoicosanoyl-CoA [endoplasmic reticulum membrane] + CoA [endoplasmic reticulum membrane] | several | - | YALI0B20196g | -
B-ketoacyl-CoA reductase (3-hydroxyicosanoyl-CoA) | 3-oxoicosanoyl-CoA [endoplasmic reticulum membrane] + NADPH [endoplasmic reticulum membrane] + H+_p+1 [endoplasmic reticulum membrane] + 0.480104 prot_Q6CHP1 [cytoplasm] => NADP(+) [endoplasmic reticulum membrane] + 3-hydroxyicosanoyl-CoA [endoplasmic reticulum membrane] | several | - | YALI0A06787g | -
B-hydroxyacyl-CoA dehydratase (trans-icos-2-enoyl-CoA) | 3-hydroxyicosanoyl-CoA [endoplasmic reticulum membrane] + 5.12827 prot_Q6C203 [cytoplasm] => H2O [endoplasmic reticulum membrane] + trans-icos-2-enoyl-CoA [endoplasmic reticulum membrane] | several | - | YALI0F11935g | -
B-hydroxyacyl-CoA dehydratase (trans-icos-2-enoyl-CoA) (reversible) | H2O [endoplasmic reticulum membrane] + trans-icos-2-enoyl-CoA [endoplasmic reticulum membrane] + 0.0586375 prot_Q6C203 [cytoplasm] => 3-hydroxyicosanoyl-CoA [endoplasmic reticulum membrane] | several | - | YALI0F11935g | -
trans-2-enoyl-CoA reductase (n-C20:0CoA) | NADPH [endoplasmic reticulum membrane] + trans-icos-2-enoyl-CoA [endoplasmic reticulum membrane] + H+_p+1 [endoplasmic reticulum membrane] + 0.271681 prot_Q6CHU1 [cytoplasm] => icosanoyl-CoA [endoplasmic reticulum membrane] + NADP(+) [endoplasmic reticulum membrane] | several | - | YALI0A04983g | -
elongase II or III (3-oxodocosanoyl-CoA) | malonyl-CoA [endoplasmic reticulum membrane] + icosanoyl-CoA [endoplasmic reticulum membrane] + H+_p+1 [endoplasmic reticulum membrane] + 29.3743 prot_Q6CDY7 [cytoplasm] => CO2 [endoplasmic reticulum membrane] + 3-oxodocosanoyl-CoA [endoplasmic reticulum membrane] + CoA [endoplasmic reticulum membrane] | several | - | YALI0B20196g | -
B-ketoacyl-CoA reductase (3-hydroxydocosanoyl-CoA) | 3-oxodocosanoyl-CoA [endoplasmic reticulum membrane] + NADPH [endoplasmic reticulum membrane] + H+_p+1 [endoplasmic reticulum membrane] + 0.49908 prot_Q6CHP1 [cytoplasm] => NADP(+) [endoplasmic reticulum membrane] + 3-hydroxydocosanoyl-CoA [endoplasmic reticulum membrane] | several | - | YALI0A06787g | -
B-hydroxyacyl-CoA dehydratase (trans-docos-2-enoyl-CoA) | 3-hydroxydocosanoyl-CoA [endoplasmic reticulum membrane] + 5.08387 prot_Q6C203 [cytoplasm] => H2O [endoplasmic reticulum membrane] + trans-docos-2-enoyl-CoA [endoplasmic reticulum membrane] | several | - | YALI0F11935g | -
B-hydroxyacyl-CoA dehydratase (trans-docos-2-enoyl-CoA) (reversible) | H2O [endoplasmic reticulum membrane] + trans-docos-2-enoyl-CoA [endoplasmic reticulum membrane] + 6.48121 prot_Q6C203 [cytoplasm] => 3-hydroxydocosanoyl-CoA [endoplasmic reticulum membrane] | several | - | YALI0F11935g | -
trans-2-enoyl-CoA reductase (n-C22:0CoA) | NADPH [endoplasmic reticulum membrane] + trans-docos-2-enoyl-CoA [endoplasmic reticulum membrane] + H+_p+1 [endoplasmic reticulum membrane] + 62.8212 prot_Q6CHU1 [cytoplasm] => docosanoyl-CoA [endoplasmic reticulum membrane] + NADP(+) [endoplasmic reticulum membrane] | several | - | YALI0A04983g | -
elongase II or III (3-oxotetracosanoyl-CoA) | malonyl-CoA [endoplasmic reticulum membrane] + docosanoyl-CoA [endoplasmic reticulum membrane] + H+_p+1 [endoplasmic reticulum membrane] + 29.7356 prot_Q6CDY7 [cytoplasm] => CO2 [endoplasmic reticulum membrane] + 3-oxotetracosanoyl-CoA [endoplasmic reticulum membrane] + CoA [endoplasmic reticulum membrane] | several | - | YALI0B20196g | -
B-ketoacyl-CoA reductase (3-hydroxytetracosanoyl-CoA) | 3-oxotetracosanoyl-CoA [endoplasmic reticulum membrane] + NADPH [endoplasmic reticulum membrane] + H+_p+1 [endoplasmic reticulum membrane] + 0.51724 prot_Q6CHP1 [cytoplasm] => NADP(+) [endoplasmic reticulum membrane] + 3-hydroxytetracosanoyl-CoA [endoplasmic reticulum membrane] | several | - | YALI0A06787g | -
B-hydroxyacyl-CoA dehydratase (trans-tetracos-2-enoyl-CoA) | 3-hydroxytetracosanoyl-CoA [endoplasmic reticulum membrane] + 5.04328 prot_Q6C203 [cytoplasm] => H2O [endoplasmic reticulum membrane] + trans-tetracos-2-enoyl-CoA [endoplasmic reticulum membrane] | several | - | YALI0F11935g | -
B-hydroxyacyl-CoA dehydratase (trans-tetracos-2-enoyl-CoA) (reversible) | H2O [endoplasmic reticulum membrane] + trans-tetracos-2-enoyl-CoA [endoplasmic reticulum membrane] + 0.0586375 prot_Q6C203 [cytoplasm] => 3-hydroxytetracosanoyl-CoA [endoplasmic reticulum membrane] | several | - | YALI0F11935g | -
trans-2-enoyl-CoA reductase (n-C24:0CoA) | NADPH [endoplasmic reticulum membrane] + trans-tetracos-2-enoyl-CoA [endoplasmic reticulum membrane] + H+_p+1 [endoplasmic reticulum membrane] + 0.271681 prot_Q6CHU1 [cytoplasm] => tetracosanoyl-CoA [endoplasmic reticulum membrane] + NADP(+) [endoplasmic reticulum membrane] | several | - | YALI0A04983g | -
elongase III (3-oxohexacosanoyl-CoA) | malonyl-CoA [endoplasmic reticulum membrane] + tetracosanoyl-CoA [endoplasmic reticulum membrane] + H+_p+1 [endoplasmic reticulum membrane] + 30.0797 prot_Q6CDY7 [cytoplasm] => CO2 [endoplasmic reticulum membrane] + 3-oxohexacosanoyl-CoA [endoplasmic reticulum membrane] + CoA [endoplasmic reticulum membrane] | several | - | YALI0B20196g | -
B-ketoacyl-CoA reductase ((S)-3-hydroxyhexacosanoyl-CoA) | 3-oxohexacosanoyl-CoA [endoplasmic reticulum membrane] + NADPH [endoplasmic reticulum membrane] + H+_p+1 [endoplasmic reticulum membrane] + 0.534626 prot_Q6CHP1 [cytoplasm] => NADP(+) [endoplasmic reticulum membrane] + (S)-3-hydroxyhexacosanoyl-CoA [endoplasmic reticulum membrane] | several | - | YALI0A06787g | -
B-hydroxyacyl-CoA dehydratase (trans-hexacos-2-enoyl-CoA) | (S)-3-hydroxyhexacosanoyl-CoA [endoplasmic reticulum membrane] + 5.00931 prot_Q6C203 [cytoplasm] => H2O [endoplasmic reticulum membrane] + trans-hexacos-2-enoyl-CoA [endoplasmic reticulum membrane] | several | - | YALI0F11935g | -
B-hydroxyacyl-CoA dehydratase (trans-hexacos-2-enoyl-CoA) (reversible) | H2O [endoplasmic reticulum membrane] + trans-hexacos-2-enoyl-CoA [endoplasmic reticulum membrane] + 5.50078 prot_Q6C203 [cytoplasm] => (S)-3-hydroxyhexacosanoyl-CoA [endoplasmic reticulum membrane] | several | - | YALI0F11935g | -
trans-2-enoyl-CoA reductase (n-C26:0CoA) | NADPH [endoplasmic reticulum membrane] + trans-hexacos-2-enoyl-CoA [endoplasmic reticulum membrane] + H+_p+1 [endoplasmic reticulum membrane] + 70.5784 prot_Q6CHU1 [cytoplasm] => NADP(+) [endoplasmic reticulum membrane] + hexacosanoyl-CoA [endoplasmic reticulum membrane] | several | - | YALI0A04983g | -
fatty-acid--CoA ligase (decanoate) | CoA [peroxisome] + ATP [peroxisome] + decanoate [peroxisome] + 29.5421 prot_Q6C5Q8 [cytoplasm] => decanoyl-CoA [peroxisome] + AMP [peroxisome] + diphosphate [peroxisome] | several | - | YALI0E16016g | -
fatty-acid--CoA ligase (dodecanoate) | CoA [peroxisome] + ATP [peroxisome] + laurate [peroxisome] + 29.1961 prot_Q6C5Q8 [cytoplasm] => lauroyl-CoA [peroxisome] + AMP [peroxisome] + diphosphate [peroxisome] | several | - | YALI0E16016g | -
fatty-acid--CoA ligase (hexadecanoate) | CoA [peroxisome] + ATP [peroxisome] + palmitate [peroxisome] + 30.8612 prot_Q6C5Q8 [cytoplasm] => palmitoyl-CoA [peroxisome] + AMP [peroxisome] + diphosphate [peroxisome] | several | - | YALI0E16016g | -
fatty-acid--CoA ligase (octanoate) | CoA [peroxisome] + ATP [peroxisome] + octanoate [peroxisome] + 29.495 prot_Q6C5Q8 [cytoplasm] => octanoyl-CoA [peroxisome] + AMP [peroxisome] + diphosphate [peroxisome] | several | - | YALI0E16016g | -
fatty-acid--CoA ligase (tetradecanoate) | CoA [peroxisome] + ATP [peroxisome] + myristate [peroxisome] + 31.7443 prot_Q6C5Q8 [cytoplasm] => myristoyl-CoA [peroxisome] + AMP [peroxisome] + diphosphate [peroxisome] | several | - | YALI0E16016g | -
oleoyl-CoA desaturase (n-C18:1CoA - n-C18:2CoA), ER membrane | oxygen [endoplasmic reticulum membrane] + NADH [endoplasmic reticulum membrane] + oleoyl-CoA [endoplasmic reticulum membrane] + H+_p+1 [endoplasmic reticulum membrane] + 7.12348 prot_Q6CCW6 [cytoplasm] => 2 H2O [endoplasmic reticulum membrane] + NAD [endoplasmic reticulum membrane] + linoleoyl-CoA [endoplasmic reticulum membrane] | several | - | YALI0C05951g | -

Genes: YALI0B20196g, YALI0A06787g, YALI0F11935g, YALI0A04983g, YALI0E16016g, YALI0C05951g

Subsystem: Fatty acid elongation